One carbon pool by folate in Nitrosococcus halophilus (strain Nc4)
Subsystem of Path2Models BMID000000141133, a genome-scale metabolic model of Nitrosococcus halophilus (strain Nc4). It holds 25 reactions and 23 genes.
The model assigns no subsystems; reactions are grouped by the KEGG pathway of their KEGG reaction, so a group may be only a fragment of its pathway. Arrows are two-way because the pipeline did not curate directions.

- (6R)-5,10-methylenetetrahydrofolate + dUMP ⇌ dTMP + dihydrofolate(2-) in the intracellular. 5,10-Methylenetetrahydrofolate:dUMP C-methyltransferase (EC 2.1.1.45), encoded by Nhal_3904 or MetaCyc_GHH2_3956_MONOMER.
- H(+) + NADH(2-) + dihydrofolate(2-) ⇌ (6S)-5,6,7,8-tetrahydrofolate + NAD(+) in the intracellular. 5,6,7,8-tetrahydrofolate:NAD+ oxidoreductase (EC 1.5.1.3), encoded by Nhal_3903.
- H(+) + NADH(2-) + folate ⇌ dihydrofolate(2-) + NAD(+) in the intracellular. dihydrofolate:NAD+ oxidoreductase (EC 1.5.1.3), encoded by Nhal_3903.
- H(+) + dihydrofolate(2-) + NADPH ⇌ NADP(+) + (6S)-5,6,7,8-tetrahydrofolate in the intracellular. 5,6,7,8-tetrahydrofolate:NADP+ oxidoreductase (EC 1.5.1.3), encoded by Nhal_3903 or MetaCyc_GHH2_3955_MONOMER.
- H(+) + NADPH + folate ⇌ dihydrofolate(2-) + NADP(+) in the intracellular. dihydrofolate:NADP+ oxidoreductase (EC 1.5.1.3), encoded by Nhal_3903.
- H(+) + (6R)-5,10-methylenetetrahydrofolate + NADPH ⇌ 5-methyltetrahydrofolate(2-) + NADP(+) in the intracellular. 5-methyltetrahydrofolate:NADP+ oxidoreductase (EC 1.5.1.20, 1.7.99.5), encoded by Nhal_0522.
- L-methionine zwitterion + (6S)-5,6,7,8-tetrahydrofolate ⇌ homocysteine zwitterion + 5-methyltetrahydrofolate(2-) in the intracellular. 5-Methyltetrahydrofolate:L-homocysteine S-methyltransferase (EC 2.1.1.13, 2.1.1.14), encoded by Nhal_2538 or Nhal_1245 or Nhal_2546 or MetaCyc_GHH2_2574_MONOMER or MetaCyc_GHH2_2582_MONOMER.
- H(+) + NADH(2-) + (6R)-5,10-methylenetetrahydrofolate ⇌ 5-methyltetrahydrofolate(2-) + NAD(+) in the intracellular. 5-methyltetrahydrofolate:NAD+ oxidoreductase (EC 1.5.1.20), encoded by Nhal_0522 or MetaCyc_GHH2_530_MONOMER.
- 2 H(+) + 2 reduced ferredoxin + (6R)-5,10-methylenetetrahydrofolate ⇌ 2 oxidized ferredoxin + 5-methyltetrahydrofolate(2-) in the intracellular. 5-methyltetrahydrofolate:ferredoxin oxidoreductase (EC 1.5.7.1), encoded by Nhal_0522.
- H(+) + 5-methyltetrahydrofolate(2-) + dimethyl sulfide ⇌ trimethylsulfonium + (6S)-5,6,7,8-tetrahydrofolate in the intracellular. Trimethylsulfonium:tetrahydrofolate N-methyltransferase (EC 2.1.1.19), no gene assigned.
- H(+) + N(2)-formyl-N(1)-(5-phospho-D-ribosyl)glycinamide(2-) + (6S)-5,6,7,8-tetrahydrofolate ⇌ 10-formyltetrahydrofolate(2-) + N(1)-(5-phospho-D-ribosyl)glycinamide(1-) in the intracellular. 10-Formyltetrahydrofolate:5'-phosphoribosylglycinamide formyltransferase (EC 2.1.2.2), encoded by Nhal_0872 or Nhal_3564 or MetaCyc_GHH2_882_MONOMER.
- 10-formyltetrahydrofolate(2-) + 5-amino-1-(5-phospho-D-ribosyl)imidazole-4-carboxamide(2-) ⇌ 5-formamido-1-(5-phospho-D-ribosyl)imidazole-4-carboxamide(2-) + (6S)-5,6,7,8-tetrahydrofolate in the intracellular. 10-Formyltetrahydrofolate:5'-phosphoribosyl-5-amino-4-imidazolecarboxamide formyltransferase (EC 2.1.2.3), encoded by Nhal_3564 or Nhal_0872 or MetaCyc_GHH2_3612_MONOMER.
- (6R)-5,10-methylenetetrahydrofolate + H2O + glycine ⇌ L-serine + (6S)-5,6,7,8-tetrahydrofolate in the intracellular. 5,10-Methylenetetrahydrofolate:glycine hydroxymethyltransferase (EC 2.1.2.1), encoded by Nhal_2809 or Nhal_3938 or MetaCyc_GHH2_2847_MONOMER.
- NH4(+) + dihydrolipoylprotein + (6R)-5,10-methylenetetrahydrofolate ⇌ (6S)-5,6,7,8-tetrahydrofolate + S(8)-aminomethyldihydrolipoylprotein in the intracellular. S-aminomethyldihydrolipoylprotein:(6S)-tetrahydrofolate aminomethyltransferase (ammonia-forming) (EC 2.1.2.10), encoded by Nhal_3938 or Nhal_2809.
- H2O + N(1)-(5-phospho-D-ribosyl)glycinamide(1-) + (6R)-5,10-methenyltetrahydrofolate ⇌ 2 H(+) + N(2)-formyl-N(1)-(5-phospho-D-ribosyl)glycinamide(2-) + (6S)-5,6,7,8-tetrahydrofolate in the intracellular. R04326 (EC 2.1.2.2), encoded by Nhal_0872.
- (6S)-5,6,7,8-tetrahydrofolate + N-formylmethionyl-tRNA(fMet) ⇌ 10-formyltetrahydrofolate(2-) + Met-tRNA(Met) in the intracellular. 10-Formyltetrahydrofolate:L-methionyl-tRNA N-formyltransferase (EC 2.1.2.9), encoded by Nhal_3817.
- H2O + (6R)-5,10-methenyltetrahydrofolate ⇌ H(+) + 10-formyltetrahydrofolate(2-) in the intracellular. 5,10-Methenyltetrahydrofolate 5-hydrolase (decyclizing) (EC 3.5.4.9, 6.3.4.3), encoded by Nhal_0937 or MetaCyc_GHH2_948_MONOMER.
- ATP + formate + (6S)-5,6,7,8-tetrahydrofolate ⇌ 10-formyltetrahydrofolate(2-) + ADP + phosphate in the intracellular. Formate:tetrahydrofolate ligase (ADP-forming) (EC 3.5.4.9, 6.3.4.3), encoded by Nhal_0872 or Nhal_3564 or MetaCyc_GHH2_948_MONOMER.
- H2O + 10-formyltetrahydrofolate(2-) ⇌ H(+) + formate + (6S)-5,6,7,8-tetrahydrofolate in the intracellular. 10-Formyltetrahydrofolate amidohydrolase (EC 3.5.1.10), no gene assigned.
- 2 H(+) + 2 NADH(2-) + folate ⇌ (6S)-5,6,7,8-tetrahydrofolate + 2 NAD(+) in the intracellular. 5,6,7,8-tetrahydrofolate:NAD+ oxidoreductase (EC 1.5.1.3), encoded by Nhal_3903.
- (6R)-5,10-methylenetetrahydrofolate + NAD(+) ⇌ NADH(2-) + (6R)-5,10-methenyltetrahydrofolate in the intracellular. 5,10-methylenetetrahydrofolate:NAD+ oxidoreductase (EC 1.5.1.15, 1.5.1.5), encoded by Nhal_0937 or MetaCyc_GHH2_948_MONOMER.
- (6R)-5,10-methylenetetrahydrofolate + NADP(+) ⇌ (6R)-5,10-methenyltetrahydrofolate + NADPH in the intracellular. 5,10-methylenetetrahydrofolate:NADP+ oxidoreductase (EC 1.5.1.5), encoded by Nhal_0937 or MetaCyc_GHH2_948_MONOMER or MetaCyc_GHH2_3924_MONOMER or MetaCyc_GHH2_3926_MONOMER.
- H2O + (6R)-5,10-methenyltetrahydrofolate ⇌ H(+) + 5-Formyltetrahydrofolate in the intracellular. S-Aminomethyldihydrolipoylprotein:(6S)-tetrahydrofolate aminomethyltransferase (ammonia-forming) (EC 2.1.2.10), encoded by Nhal_3938.
- 2 H(+) + 2 NADPH + folate ⇌ 2 NADP(+) + (6S)-5,6,7,8-tetrahydrofolate in the intracellular. 5,6,7,8-tetrahydrofolate:NADP+ oxidoreductase (EC 1.5.1.3), encoded by Nhal_3903.
- D-alanine zwitterion + (6R)-5,10-methylenetetrahydrofolate + H2O ⇌ 2-methylserine zwitterion + (6S)-5,6,7,8-tetrahydrofolate in the intracellular. 5,10-Methylenetetrahydrofolate:D-alanine 2-hydroxymethyltransferase (EC 2.1.2.7), encoded by Nhal_2809 or Nhal_3938.

Genes: Nhal_0872, Nhal_3564, MetaCyc_GHH2_882_MONOMER, MetaCyc_GHH2_3612_MONOMER, Nhal_3904, MetaCyc_GHH2_3956_MONOMER, Nhal_2809, Nhal_3938, MetaCyc_GHH2_2847_MONOMER, Nhal_2538, Nhal_1245, Nhal_2546, MetaCyc_GHH2_2574_MONOMER, MetaCyc_GHH2_2582_MONOMER, Nhal_3903, MetaCyc_GHH2_3955_MONOMER, Nhal_0522, MetaCyc_GHH2_530_MONOMER, Nhal_0937, MetaCyc_GHH2_948_MONOMER, MetaCyc_GHH2_3924_MONOMER, MetaCyc_GHH2_3926_MONOMER, Nhal_3817